Organism: Homo sapiens
Category: Metabolic

## Steps
1. NADH + Dihydroxyacetone phosphate + Hydrogen Ion => NAD + Glycerol 3-phosphate; catalyst: Glycerol-3-phosphate dehydrogenase [NAD(+)], cytoplasmic (GPD1)
2. Meadoyl-CoA + Glycerol 3-phosphate => Coenzyme A + LPA(20:3(5Z,8Z,11Z)/0:0); catalyst: Glycerol-3-phosphate acyltransferase 1, mitochondrial (GPAM)
3. LPA(20:3(5Z,8Z,11Z)/0:0) + Erucoyl-CoA => Coenzyme A + PA(20:3(5Z,8Z,11Z)/22:1(13Z)); catalyst: 1-acyl-sn-glycerol-3-phosphate acyltransferase alpha (AGPAT1)
4. Water + PA(20:3(5Z,8Z,11Z)/22:1(13Z)) => Phosphate + DG(20:3(5Z,8Z,11Z)/22:1(13Z)/0:0); catalyst: Phosphatidate phosphatase LPIN1 (LPIN1)
5. alpha-Linolenoyl-CoA + DG(20:3(5Z,8Z,11Z)/22:1(13Z)/0:0) => Coenzyme A + TG(20:3(5Z,8Z,11Z)/22:1(13Z)/18:3(9Z,12Z,15Z)); catalyst: Diacylglycerol O-acyltransferase 1 (DGAT1)

## Linked pathways
Glycolysis via Dihydroxyacetone phosphate

## Proteins
Glycerol-3-phosphate acyltransferase 1, mitochondrial (GPAM, Q9HCL2); Glycerol-3-phosphate dehydrogenase [NAD(+)], cytoplasmic (GPD1, P21695); 1-acyl-sn-glycerol-3-phosphate acyltransferase alpha (AGPAT1, Q99943); Diacylglycerol O-acyltransferase 1 (DGAT1, O75907); Phosphatidate phosphatase LPIN1 (LPIN1, Q14693)

## Metabolites
Coenzyme A; DG(20:3(5Z,8Z,11Z)/22:1(13Z)/0:0); Dihydroxyacetone phosphate; Erucoyl-CoA; Glycerol 3-phosphate; Hydrogen Ion; LPA(20:3(5Z,8Z,11Z)/0:0); Meadoyl-CoA; NAD; NADH; PA(20:3(5Z,8Z,11Z)/22:1(13Z)); Phosphate; TG(20:3(5Z,8Z,11Z)/22:1(13Z)/18:3(9Z,12Z,15Z)); Water; alpha-Linolenoyl-CoA

## Summary
A triglyceride (TG, triacylglycerol, TAG, or triacylglyceride) is an ester derived from glycerol and three fatty acids. Triglycerides are the main constituents of body fat in humans and other animals, as well as vegetable fat. They are also present in the blood to enable the bidirectional transference of adipose fat and blood glucose from the liver, and are a major component of human skin oils. (Wikipedia) De novo biosynthesis of triglycerides is also known as the phosphatidic acid pathway, and it is mainly associated with the liver and adipose tissue. All membrane-localized enzymes are coloured dark green in the image. First, dihydroxyacetone phosphate (or glycerone phosphate) from glycolysis is used by the cytosolic enzyme glycerol-3-phosphate dehydrogenase [NAD(+)] to synthesize sn-glycerol 3-phosphate. Second, the mitochondrial outer membrane enzyme glycerol-3-phosphate acyltransferase esterifies an acyl-group to the sn-1 position of sn-glycerol 3-phosphate to form 1-acyl-sn-glycerol 3-phosphate (lysophosphatidic acid or LPA). The next three steps are localized to the endoplasmic reticulum membrane. The enzyme 1-acyl-sn-glycerol-3-phosphate acyltransferase converts LPA into phosphatidic acid (1,2-diacyl-sn-glycerol 3-phosphate) by esterifying an acyl-group to the sn-2 position of the glycerol backbone. Next, magnesium-dependent phosphatidate phosphatase catalyzes the conversion of phosphatidic acid into diacylglycerol. Last, the enzyme diacylglycerol O-acyltransferase synthesizes triacylglycerol from diacylglycerol and a fatty acyl-CoA.

## References
PMID 18238778, PMID 21873652, PMID 16214399, PMID 8944226, PMID 24549054, PMID 7772607, PMID 14702039, PMID 17974005

Pathway: De Novo Triacylglycerol Biosynthesis TG(20:3(5Z,8Z,11Z)/22:1(13Z)/18:3(9Z,12Z,15Z)) (SMP0023198, PW024073)